fatty acid alpha-oxidation II in an organism or community that the file does not name
Subsystem of iHsaEC21_clean (MSBIDynamics/HMPV-Host-VBOF), a genome-scale metabolic model of an organism or community that the file does not name. It holds 5 reactions and 27 genes.
The model file names no subsystems; reactions are grouped by the subsystem or pathway that their identifiers have in BiGG, VMH, KEGG or MetaCyc, so a group may be only a fragment of its pathway.

1. RXN66-469 (RXN66_45_469), EC 6.2.1.3
   a 3-methyl-branched 2,3,4-saturated fatty acid + CoA + ATP <-> a 3-methyl-branched 2,3,4-saturated fatty acyl-CoA + AMP + Diphosphate  (CCO-CYTOSOL)
   Genes: ACSL3 [HS04703] or ACSL6 [HS15193] or ACSL5 [HS01349] or ACSL4 [HS00935] or FACL6 [HS11936] or ACSBG1 [HS02532] or ACSBG2 [HS05377] or SLC27A2 [HS06695] or ACSL1 [HS07766] or ACSM1 [HS09445] or ACSM3 [HS00131] or ACSM2B [HS00888] or ACSM6 [HS16174] or ACSM2A [HS11921] or ACSM5 [HS11973] or ACSM4 [G66_31311]

2. RXN66-470 (RXN66_45_470), EC 1.14.11.-
   oxygen + a 3-methyl-branched 2,3,4-saturated fatty acyl-CoA + 2-Oxoglutarate <-> CO2 + a 2-hydroxy-3-methyl-branched 2,3,4-saturated fatty acyl-CoA + Succinate  (CCO-CYTOSOL)
   Genes: PHYHD1 [HS16453] or PHYH [HS03003]

3. RXN66-471 (RXN66_45_471), EC 4.1.2.-
   a 2-hydroxy-3-methyl-branched 2,3,4-saturated fatty acyl-CoA <-> formyl-CoA + a 2-methyl branched 2,3,4-saturated fatty aldehyde  (CCO-CYTOSOL)
   Genes: HACL1 [HS05516]

4. RXN66-472 (RXN66_45_472), EC 1.2.1.3
   H2O + a 2-methyl branched 2,3,4-saturated fatty aldehyde + NAD+ <-> a 2-methyl branched 2,3,4-saturated fatty acid + NADH + 2 H+  (CCO-CYTOSOL)
   Genes: AOX2 [HS11927] or ALDH9A1 [HS06992] or ALDH1B1 [HS06276] or ALDH3A2 [HS01061] or ALDH2 [HS03395] or ALDH3B1 [HS00182] or ALDH3A1 [HS03133] or ALDH3B2 [HS05686]

5. RXN66-483 (RXN66_45_483), EC 6.2.1.3
   a 2-methyl branched 2,3,4-saturated fatty acid + CoA + ATP <-> a 2-methyl branched 2,3,4-saturated fatty acyl-CoA + Diphosphate + AMP  (CCO-CYTOSOL)
   Genes: ACSL3 [HS04703] or ACSL6 [HS15193] or ACSL5 [HS01349] or ACSL4 [HS00935] or FACL6 [HS11936] or ACSBG1 [HS02532] or ACSBG2 [HS05377] or SLC27A2 [HS06695] or ACSL1 [HS07766] or ACSM1 [HS09445] or ACSM3 [HS00131] or ACSM2B [HS00888] or ACSM6 [HS16174] or ACSM2A [HS11921] or ACSM5 [HS11973] or ACSM4 [G66_31311]